Phenylpropanoid biosynthesis in an organism or community that the file does not name (part 10 of 19)
Subsystem of irreversible_cochliobolus_maize_leaf_community (niazchebuet/mazie_CH), a genome-scale metabolic model of an organism or community that the file does not name. It holds 142 reactions and 109 genes.
The model file names no subsystems; reactions are grouped by the subsystem or pathway that their identifiers have in BiGG, VMH, KEGG or MetaCyc, so a group may be only a fragment of its pathway.

- Sinapyl Alcohol → Syringyl Lignin in the nucleus. Donor hydrogen-peroxide oxidoreductase, encoded by GRMZM2G085967 or GRMZM2G471357 or GRMZM2G085967 or GRMZM2G025441 or GRMZM2G085967 or GRMZM2G442008 or GRMZM2G085967 or GRMZM2G010640 or GRMZM2G085967 or GRMZM2G063435 or GRMZM2G085967 or GRMZM2G089982 or GRMZM2G085967 or GRMZM2G095404 or GRMZM2G085967 or GRMZM2G103342 or GRMZM2G085967 or GRMZM2G136042 or GRMZM2G085967 or GRMZM2G115209 or GRMZM2G085967 or AC205413.4_FG001 or GRMZM2G085967 or AC230013.2_FG002 or GRMZM2G085967 or GRMZM2G023840 or GRMZM2G085967 or GRMZM2G116846 or GRMZM2G085967 or GRMZM2G061230 or GRMZM2G085967 or GRMZM2G103169 or GRMZM2G085967 or GRMZM2G410175 or GRMZM2G085967 or GRMZM2G341934 or GRMZM2G085967 or GRMZM2G150134 or GRMZM2G085967 or GRMZM2G439422 or GRMZM2G085967 or GRMZM2G047456 or GRMZM2G085967 or GRMZM2G116823 or GRMZM2G085967 or GRMZM2G033985 or GRMZM2G085967 or GRMZM2G176085 or GRMZM2G085967 or GRMZM2G177792 or GRMZM2G085967 or GRMZM2G313184 or GRMZM2G085967 or AC197758.3_FG004 or GRMZM2G085967 or AC211164.5_FG004 or GRMZM2G085967 or GRMZM2G085198 or GRMZM2G085967 or GRMZM2G130904 or GRMZM2G085967 or GRMZM2G160327 or GRMZM2G085967 or GRMZM2G448051 or GRMZM2G085967 or GRMZM2G104109 or GRMZM2G471357 or GRMZM2G025441 or GRMZM2G471357 or GRMZM2G442008 or GRMZM2G471357 or GRMZM2G010640 or GRMZM2G471357 or GRMZM2G063435 or GRMZM2G471357 or GRMZM2G089982 or GRMZM2G471357 or GRMZM2G095404 or GRMZM2G471357 or GRMZM2G103342 or GRMZM2G471357 or GRMZM2G136042 or GRMZM2G471357 or GRMZM2G115209 or GRMZM2G471357 or AC205413.4_FG001 or GRMZM2G471357 or AC230013.2_FG002 or GRMZM2G471357 or GRMZM2G023840 or GRMZM2G471357 or GRMZM2G116846 or GRMZM2G471357 or GRMZM2G061230 or GRMZM2G471357 or GRMZM2G103169 or GRMZM2G471357 or GRMZM2G410175 or GRMZM2G471357 or GRMZM2G341934 or GRMZM2G471357 or GRMZM2G150134 or GRMZM2G471357 or GRMZM2G439422 or GRMZM2G471357 or GRMZM2G047456 or GRMZM2G471357 or GRMZM2G116823 or GRMZM2G471357 or GRMZM2G033985 or GRMZM2G471357 or GRMZM2G176085 or GRMZM2G471357 or GRMZM2G177792 or GRMZM2G471357 or GRMZM2G313184 or GRMZM2G471357 or AC197758.3_FG004 or GRMZM2G471357 or AC211164.5_FG004 or GRMZM2G471357 or GRMZM2G085198 or GRMZM2G471357 or GRMZM2G130904 or GRMZM2G471357 or GRMZM2G160327 or GRMZM2G471357 or GRMZM2G448051 or GRMZM2G471357 or GRMZM2G104109 or GRMZM2G025441 or GRMZM2G442008 or GRMZM2G025441 or GRMZM2G010640 or GRMZM2G025441 or GRMZM2G063435 or GRMZM2G025441 or GRMZM2G089982 or GRMZM2G025441 or GRMZM2G095404 or GRMZM2G025441 or GRMZM2G103342 or GRMZM2G025441 or GRMZM2G136042 or GRMZM2G025441 or GRMZM2G115209 or GRMZM2G025441 or AC205413.4_FG001 or GRMZM2G025441 or AC230013.2_FG002 or GRMZM2G025441 or GRMZM2G023840 or GRMZM2G025441 or GRMZM2G116846 or GRMZM2G025441 or GRMZM2G061230 or GRMZM2G025441 or GRMZM2G103169 or GRMZM2G025441 or GRMZM2G410175 or GRMZM2G025441 or GRMZM2G341934 or GRMZM2G025441 or GRMZM2G150134 or GRMZM2G025441 or GRMZM2G439422 or GRMZM2G025441 or GRMZM2G047456 or GRMZM2G025441 or GRMZM2G116823 or GRMZM2G025441 or GRMZM2G033985 or GRMZM2G025441 or GRMZM2G176085 or GRMZM2G025441 or GRMZM2G177792 or GRMZM2G025441 or GRMZM2G313184 or GRMZM2G025441 or AC197758.3_FG004 or GRMZM2G025441 or AC211164.5_FG004 or GRMZM2G025441 or GRMZM2G085198 or GRMZM2G025441 or GRMZM2G130904 or GRMZM2G025441 or GRMZM2G160327 or GRMZM2G025441 or GRMZM2G448051 or GRMZM2G025441 or GRMZM2G104109 or GRMZM2G442008 or GRMZM2G010640 or GRMZM2G442008 or GRMZM2G063435 or GRMZM2G442008 or GRMZM2G089982 or GRMZM2G442008 or GRMZM2G095404 or GRMZM2G442008 or GRMZM2G103342 or GRMZM2G442008 or GRMZM2G136042 or GRMZM2G442008 or GRMZM2G115209 or GRMZM2G442008 or AC205413.4_FG001 or GRMZM2G442008 or AC230013.2_FG002 or GRMZM2G442008 or GRMZM2G023840 or GRMZM2G442008 or GRMZM2G116846 or GRMZM2G442008 or GRMZM2G061230 or GRMZM2G442008 or GRMZM2G103169 or GRMZM2G442008 or GRMZM2G410175 or GRMZM2G442008 or GRMZM2G341934 or GRMZM2G442008 or GRMZM2G150134 or GRMZM2G442008 or GRMZM2G439422 or GRMZM2G442008 or GRMZM2G047456 or GRMZM2G442008 or GRMZM2G116823 or GRMZM2G442008 or GRMZM2G033985 or GRMZM2G442008 or GRMZM2G176085 or GRMZM2G442008 or GRMZM2G177792 or GRMZM2G442008 or GRMZM2G313184 or GRMZM2G442008 or AC197758.3_FG004 or GRMZM2G442008 or AC211164.5_FG004 or GRMZM2G442008 or GRMZM2G085198 or GRMZM2G442008 or GRMZM2G130904 or GRMZM2G442008 or GRMZM2G160327 or GRMZM2G442008 or GRMZM2G448051 or GRMZM2G442008 or GRMZM2G104109 or GRMZM2G010640 or GRMZM2G063435 or GRMZM2G010640 or GRMZM2G089982 or GRMZM2G010640 or GRMZM2G095404 or GRMZM2G010640 or GRMZM2G103342 or GRMZM2G010640 or GRMZM2G136042 or GRMZM2G010640 or GRMZM2G115209 or GRMZM2G010640 or AC205413.4_FG001 or GRMZM2G010640 or AC230013.2_FG002 or GRMZM2G010640 or GRMZM2G023840 or GRMZM2G010640 or GRMZM2G116846 or GRMZM2G010640 or GRMZM2G061230 or GRMZM2G010640 or GRMZM2G103169 or GRMZM2G010640 or GRMZM2G410175 or GRMZM2G010640 or GRMZM2G341934 or GRMZM2G010640 or GRMZM2G150134 or GRMZM2G010640 or GRMZM2G439422 or GRMZM2G010640 or GRMZM2G047456 or GRMZM2G010640 or GRMZM2G116823 or GRMZM2G010640 or GRMZM2G033985 or GRMZM2G010640 or GRMZM2G176085 or GRMZM2G010640 or GRMZM2G177792 or GRMZM2G010640 or GRMZM2G313184 or GRMZM2G010640 or AC197758.3_FG004 or GRMZM2G010640 or AC211164.5_FG004 or GRMZM2G010640 or GRMZM2G085198 or GRMZM2G010640 or GRMZM2G130904 or GRMZM2G010640 or GRMZM2G160327 or GRMZM2G010640 or GRMZM2G448051 or GRMZM2G010640 or GRMZM2G104109 or GRMZM2G063435 or GRMZM2G089982 or GRMZM2G063435 or GRMZM2G095404 or GRMZM2G063435 or GRMZM2G103342 or GRMZM2G063435 or GRMZM2G136042 or GRMZM2G063435 or GRMZM2G115209 or GRMZM2G063435 or AC205413.4_FG001 or GRMZM2G063435 or AC230013.2_FG002 or GRMZM2G063435 or GRMZM2G023840 or GRMZM2G063435 or GRMZM2G116846 or GRMZM2G063435 or GRMZM2G061230 or GRMZM2G063435 or GRMZM2G103169 or GRMZM2G063435 or GRMZM2G410175 or GRMZM2G063435 or GRMZM2G341934 or GRMZM2G063435 or GRMZM2G150134 or GRMZM2G063435 or GRMZM2G439422 or GRMZM2G063435 or GRMZM2G047456 or GRMZM2G063435 or GRMZM2G116823 or GRMZM2G063435 or GRMZM2G033985 or GRMZM2G063435 or GRMZM2G176085 or GRMZM2G063435 or GRMZM2G177792 or GRMZM2G063435 or GRMZM2G313184 or GRMZM2G063435 or AC197758.3_FG004 or GRMZM2G063435 or AC211164.5_FG004 or GRMZM2G063435 or GRMZM2G085198 or GRMZM2G063435 or GRMZM2G130904 or GRMZM2G063435 or GRMZM2G160327 or GRMZM2G063435 or GRMZM2G448051 or GRMZM2G063435 or GRMZM2G104109 or GRMZM2G089982 or GRMZM2G095404 or GRMZM2G089982 or GRMZM2G103342 or GRMZM2G089982 or GRMZM2G136042 or GRMZM2G089982 or GRMZM2G115209 or GRMZM2G089982 or AC205413.4_FG001 or GRMZM2G089982 or AC230013.2_FG002 or GRMZM2G089982 or GRMZM2G023840 or GRMZM2G089982 or GRMZM2G116846 or GRMZM2G089982 or GRMZM2G061230 or GRMZM2G089982 or GRMZM2G103169 or GRMZM2G089982 or GRMZM2G410175 or GRMZM2G089982 or GRMZM2G341934 or GRMZM2G089982 or GRMZM2G150134 or GRMZM2G089982 or GRMZM2G439422 or GRMZM2G089982 or GRMZM2G047456 or GRMZM2G089982 or GRMZM2G116823 or GRMZM2G089982 or GRMZM2G033985 or GRMZM2G089982 or GRMZM2G176085 or GRMZM2G089982 or GRMZM2G177792 or GRMZM2G089982 or GRMZM2G313184 or GRMZM2G089982 or AC197758.3_FG004 or GRMZM2G089982 or AC211164.5_FG004 or GRMZM2G089982 or GRMZM2G085198 or GRMZM2G089982 or GRMZM2G130904 or GRMZM2G089982 or GRMZM2G160327 or GRMZM2G089982 or GRMZM2G448051 or GRMZM2G089982 or GRMZM2G104109 or GRMZM2G095404 or GRMZM2G103342 or GRMZM2G095404 or GRMZM2G136042 or GRMZM2G095404 or GRMZM2G115209 or GRMZM2G095404 or AC205413.4_FG001 or GRMZM2G095404 or AC230013.2_FG002 or GRMZM2G095404 or GRMZM2G023840 or GRMZM2G095404 or GRMZM2G116846 or GRMZM2G095404 or GRMZM2G061230 or GRMZM2G095404 or GRMZM2G103169 or GRMZM2G095404 or GRMZM2G410175 or GRMZM2G095404 or GRMZM2G341934 or GRMZM2G095404 or GRMZM2G150134 or GRMZM2G095404 or GRMZM2G439422 or GRMZM2G095404 or GRMZM2G047456 or GRMZM2G095404 or GRMZM2G116823 or GRMZM2G095404 or GRMZM2G033985 or GRMZM2G095404 or GRMZM2G176085 or GRMZM2G095404 or GRMZM2G177792 or GRMZM2G095404 or GRMZM2G313184 or GRMZM2G095404 or AC197758.3_FG004 or GRMZM2G095404 or AC211164.5_FG004 or GRMZM2G095404 or GRMZM2G085198 or GRMZM2G095404 or GRMZM2G130904 or GRMZM2G095404 or GRMZM2G160327 or GRMZM2G095404 or GRMZM2G448051 or GRMZM2G095404 or GRMZM2G104109 or GRMZM2G103342 or GRMZM2G136042 or GRMZM2G103342 or GRMZM2G115209 or GRMZM2G103342 or AC205413.4_FG001 or GRMZM2G103342 or AC230013.2_FG002 or GRMZM2G103342 or GRMZM2G023840 or GRMZM2G103342 or GRMZM2G116846 or GRMZM2G103342 or GRMZM2G061230 or GRMZM2G103342 or GRMZM2G103169 or GRMZM2G103342 or GRMZM2G410175 or GRMZM2G103342 or GRMZM2G341934 or GRMZM2G103342 or GRMZM2G150134 or GRMZM2G103342 or GRMZM2G439422 or GRMZM2G103342 or GRMZM2G047456 or GRMZM2G103342 or GRMZM2G116823 or GRMZM2G103342 or GRMZM2G033985 or GRMZM2G103342 or GRMZM2G176085 or GRMZM2G103342 or GRMZM2G177792 or GRMZM2G103342 or GRMZM2G313184 or GRMZM2G103342 or AC197758.3_FG004 or GRMZM2G103342 or AC211164.5_FG004 or GRMZM2G103342 or GRMZM2G085198 or GRMZM2G103342 or GRMZM2G130904 or GRMZM2G103342 or GRMZM2G160327 or GRMZM2G103342 or GRMZM2G448051 or GRMZM2G103342 or GRMZM2G104109 or GRMZM2G136042 or GRMZM2G115209 or GRMZM2G136042 or AC205413.4_FG001 or GRMZM2G136042 or AC230013.2_FG002 or GRMZM2G136042 or GRMZM2G023840 or GRMZM2G136042 or GRMZM2G116846 or GRMZM2G136042 or GRMZM2G061230 or GRMZM2G136042 or GRMZM2G103169 or GRMZM2G136042 or GRMZM2G410175 or GRMZM2G136042 or GRMZM2G341934 or GRMZM2G136042 or GRMZM2G150134 or GRMZM2G136042 or GRMZM2G439422 or GRMZM2G136042 or GRMZM2G047456 or GRMZM2G136042 or GRMZM2G116823 or GRMZM2G136042 or GRMZM2G033985 or GRMZM2G136042 or GRMZM2G176085 or GRMZM2G136042 or GRMZM2G177792 or GRMZM2G136042 or GRMZM2G313184 or GRMZM2G136042 or AC197758.3_FG004 or GRMZM2G136042 or AC211164.5_FG004 or GRMZM2G136042 or GRMZM2G085198 or GRMZM2G136042 or GRMZM2G130904 or GRMZM2G136042 or GRMZM2G160327 or GRMZM2G136042 or GRMZM2G448051 or GRMZM2G136042 or GRMZM2G104109 or GRMZM2G115209 or AC205413.4_FG001 or GRMZM2G115209 or AC230013.2_FG002 or GRMZM2G115209 or GRMZM2G023840 or GRMZM2G115209 or GRMZM2G116846 or GRMZM2G115209 or GRMZM2G061230 or GRMZM2G115209 or GRMZM2G103169 or GRMZM2G115209 or GRMZM2G410175 or GRMZM2G115209 or GRMZM2G341934 or GRMZM2G115209 or GRMZM2G150134 or GRMZM2G115209 or GRMZM2G439422 or GRMZM2G115209 or GRMZM2G047456 or GRMZM2G115209 or GRMZM2G116823 or GRMZM2G115209 or GRMZM2G033985 or GRMZM2G115209 or GRMZM2G176085 or GRMZM2G115209 or GRMZM2G177792 or GRMZM2G115209 or GRMZM2G313184 or GRMZM2G115209 or AC197758.3_FG004 or GRMZM2G115209 or AC211164.5_FG004 or GRMZM2G115209 or GRMZM2G085198 or GRMZM2G115209 or GRMZM2G130904 or GRMZM2G115209 or GRMZM2G160327 or GRMZM2G115209 or GRMZM2G448051 or GRMZM2G115209 or GRMZM2G104109 or AC205413.4_FG001 or AC230013.2_FG002 or AC205413.4_FG001 or GRMZM2G023840 or AC205413.4_FG001 or GRMZM2G116846 or AC205413.4_FG001 or GRMZM2G061230 or AC205413.4_FG001 or GRMZM2G103169 or AC205413.4_FG001 or GRMZM2G410175 or AC205413.4_FG001 or GRMZM2G341934 or AC205413.4_FG001 or GRMZM2G150134 or AC205413.4_FG001 or GRMZM2G439422 or AC205413.4_FG001 or GRMZM2G047456 or AC205413.4_FG001 or GRMZM2G116823 or AC205413.4_FG001 or GRMZM2G033985 or AC205413.4_FG001 or GRMZM2G176085 or AC205413.4_FG001 or GRMZM2G177792 or AC205413.4_FG001 or GRMZM2G313184 or AC205413.4_FG001 or AC197758.3_FG004 or AC205413.4_FG001 or AC211164.5_FG004 or AC205413.4_FG001 or GRMZM2G085198 or AC205413.4_FG001 or GRMZM2G130904 or AC205413.4_FG001 or GRMZM2G160327 or AC205413.4_FG001 or GRMZM2G448051 or AC205413.4_FG001 or GRMZM2G104109 or AC230013.2_FG002 or GRMZM2G023840 or AC230013.2_FG002 or GRMZM2G116846 or AC230013.2_FG002 or GRMZM2G061230 or AC230013.2_FG002 or GRMZM2G103169 or AC230013.2_FG002 or GRMZM2G410175 or AC230013.2_FG002 or GRMZM2G341934 or AC230013.2_FG002 or GRMZM2G150134 or AC230013.2_FG002 or GRMZM2G439422 or AC230013.2_FG002 or GRMZM2G047456 or AC230013.2_FG002 or GRMZM2G116823 or AC230013.2_FG002 or GRMZM2G033985 or AC230013.2_FG002 or GRMZM2G176085 or AC230013.2_FG002 or GRMZM2G177792 or AC230013.2_FG002 or GRMZM2G313184 or AC230013.2_FG002 or AC197758.3_FG004 or AC230013.2_FG002 or AC211164.5_FG004 or AC230013.2_FG002 or GRMZM2G085198 or AC230013.2_FG002 or GRMZM2G130904 or AC230013.2_FG002 or GRMZM2G160327 or AC230013.2_FG002 or GRMZM2G448051 or AC230013.2_FG002 or GRMZM2G104109 or GRMZM2G023840 or GRMZM2G116846 or GRMZM2G023840 or GRMZM2G061230 or GRMZM2G023840 or GRMZM2G103169 or GRMZM2G023840 or GRMZM2G410175 or GRMZM2G023840 or GRMZM2G341934 or GRMZM2G023840 or GRMZM2G150134 or GRMZM2G023840 or GRMZM2G439422 or GRMZM2G023840 or GRMZM2G047456 or GRMZM2G023840 or GRMZM2G116823 or GRMZM2G023840 or GRMZM2G033985 or GRMZM2G023840 or GRMZM2G176085 or GRMZM2G023840 or GRMZM2G177792 or GRMZM2G023840 or GRMZM2G313184 or GRMZM2G023840 or AC197758.3_FG004 or GRMZM2G023840 or AC211164.5_FG004 or GRMZM2G023840 or GRMZM2G085198 or GRMZM2G023840 or GRMZM2G130904 or GRMZM2G023840 or GRMZM2G160327 or GRMZM2G023840 or GRMZM2G448051 or GRMZM2G023840 or GRMZM2G104109 or GRMZM2G116846 or GRMZM2G061230 or GRMZM2G116846 or GRMZM2G103169 or GRMZM2G116846 or GRMZM2G410175 or GRMZM2G116846 or GRMZM2G341934 or GRMZM2G116846 or GRMZM2G150134 or GRMZM2G116846 or GRMZM2G439422 or GRMZM2G116846 or GRMZM2G047456 or GRMZM2G116846 or GRMZM2G116823 or GRMZM2G116846 or GRMZM2G033985 or GRMZM2G116846 or GRMZM2G176085 or GRMZM2G116846 or GRMZM2G177792 or GRMZM2G116846 or GRMZM2G313184 or GRMZM2G116846 or AC197758.3_FG004 or GRMZM2G116846 or AC211164.5_FG004 or GRMZM2G116846 or GRMZM2G085198 or GRMZM2G116846 or GRMZM2G130904 or GRMZM2G116846 or GRMZM2G160327 or GRMZM2G116846 or GRMZM2G448051 or GRMZM2G116846 or GRMZM2G104109 or GRMZM2G061230 or GRMZM2G103169 or GRMZM2G061230 or GRMZM2G410175 or GRMZM2G061230 or GRMZM2G341934 or GRMZM2G061230 or GRMZM2G150134 or GRMZM2G061230 or GRMZM2G439422 or GRMZM2G061230 or GRMZM2G047456 or GRMZM2G061230 or GRMZM2G116823 or GRMZM2G061230 or GRMZM2G033985 or GRMZM2G061230 or GRMZM2G176085 or GRMZM2G061230 or GRMZM2G177792 or GRMZM2G061230 or GRMZM2G313184 or GRMZM2G061230 or AC197758.3_FG004 or GRMZM2G061230 or AC211164.5_FG004 or GRMZM2G061230 or GRMZM2G085198 or GRMZM2G061230 or GRMZM2G130904 or GRMZM2G061230 or GRMZM2G160327 or GRMZM2G061230 or GRMZM2G448051 or GRMZM2G061230 or GRMZM2G104109 or GRMZM2G103169 or GRMZM2G410175 or GRMZM2G103169 or GRMZM2G341934 or GRMZM2G103169 or GRMZM2G150134 or GRMZM2G103169 or GRMZM2G439422 or GRMZM2G103169 or GRMZM2G047456 or GRMZM2G103169 or GRMZM2G116823 or GRMZM2G103169 or GRMZM2G033985 or GRMZM2G103169 or GRMZM2G176085 or GRMZM2G103169 or GRMZM2G177792 or GRMZM2G103169 or GRMZM2G313184 or GRMZM2G103169 or AC197758.3_FG004 or GRMZM2G103169 or AC211164.5_FG004 or GRMZM2G103169 or GRMZM2G085198 or GRMZM2G103169 or GRMZM2G130904 or GRMZM2G103169 or GRMZM2G160327 or GRMZM2G103169 or GRMZM2G448051 or GRMZM2G103169 or GRMZM2G104109 or GRMZM2G410175 or GRMZM2G341934 or GRMZM2G410175 or GRMZM2G150134 or GRMZM2G410175 or GRMZM2G439422 or GRMZM2G410175 or GRMZM2G047456 or GRMZM2G410175 or GRMZM2G116823 or GRMZM2G410175 or GRMZM2G033985 or GRMZM2G410175 or GRMZM2G176085 or GRMZM2G410175 or GRMZM2G177792 or GRMZM2G410175 or GRMZM2G313184 or GRMZM2G410175 or AC197758.3_FG004 or GRMZM2G410175 or AC211164.5_FG004 or GRMZM2G410175 or GRMZM2G085198 or GRMZM2G410175 or GRMZM2G130904 or GRMZM2G410175 or GRMZM2G160327 or GRMZM2G410175 or GRMZM2G448051 or GRMZM2G410175 or GRMZM2G104109 or GRMZM2G341934 or GRMZM2G150134 or GRMZM2G341934 or GRMZM2G439422 or GRMZM2G341934 or GRMZM2G047456 or GRMZM2G341934 or GRMZM2G116823 or GRMZM2G341934 or GRMZM2G033985 or GRMZM2G341934 or GRMZM2G176085 or GRMZM2G341934 or GRMZM2G177792 or GRMZM2G341934 or GRMZM2G313184 or GRMZM2G341934 or AC197758.3_FG004 or GRMZM2G341934 or AC211164.5_FG004 or GRMZM2G341934 or GRMZM2G085198 or GRMZM2G341934 or GRMZM2G130904 or GRMZM2G341934 or GRMZM2G160327 or GRMZM2G341934 or GRMZM2G448051 or GRMZM2G341934 or GRMZM2G104109 or GRMZM2G150134 or GRMZM2G439422 or GRMZM2G150134 or GRMZM2G047456 or GRMZM2G150134 or GRMZM2G116823 or GRMZM2G150134 or GRMZM2G033985 or GRMZM2G150134 or GRMZM2G176085 or GRMZM2G150134 or GRMZM2G177792 or GRMZM2G150134 or GRMZM2G313184 or GRMZM2G150134 or AC197758.3_FG004 or GRMZM2G150134 or AC211164.5_FG004 or GRMZM2G150134 or GRMZM2G085198 or GRMZM2G150134 or GRMZM2G130904 or GRMZM2G150134 or GRMZM2G160327 or GRMZM2G150134 or GRMZM2G448051 or GRMZM2G150134 or GRMZM2G104109 or GRMZM2G439422 or GRMZM2G047456 or GRMZM2G439422 or GRMZM2G116823 or GRMZM2G439422 or GRMZM2G033985 or GRMZM2G439422 or GRMZM2G176085 or GRMZM2G439422 or GRMZM2G177792 or GRMZM2G439422 or GRMZM2G313184 or GRMZM2G439422 or AC197758.3_FG004 or GRMZM2G439422 or AC211164.5_FG004 or GRMZM2G439422 or GRMZM2G085198 or GRMZM2G439422 or GRMZM2G130904 or GRMZM2G439422 or GRMZM2G160327 or GRMZM2G439422 or GRMZM2G448051 or GRMZM2G439422 or GRMZM2G104109 or GRMZM2G047456 or GRMZM2G116823 or GRMZM2G047456 or GRMZM2G033985 or GRMZM2G047456 or GRMZM2G176085 or GRMZM2G047456 or GRMZM2G177792 or GRMZM2G047456 or GRMZM2G313184 or GRMZM2G047456 or AC197758.3_FG004 or GRMZM2G047456 or AC211164.5_FG004 or GRMZM2G047456 or GRMZM2G085198 or GRMZM2G047456 or GRMZM2G130904 or GRMZM2G047456 or GRMZM2G160327 or GRMZM2G047456 or GRMZM2G448051 or GRMZM2G047456 or GRMZM2G104109 or GRMZM2G116823 or GRMZM2G033985 or GRMZM2G116823 or GRMZM2G176085 or GRMZM2G116823 or GRMZM2G177792 or GRMZM2G116823 or GRMZM2G313184 or GRMZM2G116823 or AC197758.3_FG004 or GRMZM2G116823 or AC211164.5_FG004 or GRMZM2G116823 or GRMZM2G085198 or GRMZM2G116823 or GRMZM2G130904 or GRMZM2G116823 or GRMZM2G160327 or GRMZM2G116823 or GRMZM2G448051 or GRMZM2G116823 or GRMZM2G104109 or GRMZM2G033985 or GRMZM2G176085 or GRMZM2G033985 or GRMZM2G177792 or GRMZM2G033985 or GRMZM2G313184 or GRMZM2G033985 or AC197758.3_FG004 or GRMZM2G033985 or AC211164.5_FG004 or GRMZM2G033985 or GRMZM2G085198 or GRMZM2G033985 or GRMZM2G130904 or GRMZM2G033985 or GRMZM2G160327 or GRMZM2G033985 or GRMZM2G448051 or GRMZM2G033985 or GRMZM2G104109 or GRMZM2G176085 or GRMZM2G177792 or GRMZM2G176085 or GRMZM2G313184 or GRMZM2G176085 or AC197758.3_FG004 or GRMZM2G176085 or AC211164.5_FG004 or GRMZM2G176085 or GRMZM2G085198 or GRMZM2G176085 or GRMZM2G130904 or GRMZM2G176085 or GRMZM2G160327 or GRMZM2G176085 or GRMZM2G448051 or GRMZM2G176085 or GRMZM2G104109 or GRMZM2G177792 or GRMZM2G313184 or GRMZM2G177792 or AC197758.3_FG004 or GRMZM2G177792 or AC211164.5_FG004 or GRMZM2G177792 or GRMZM2G085198 or GRMZM2G177792 or GRMZM2G130904 or GRMZM2G177792 or GRMZM2G160327 or GRMZM2G177792 or GRMZM2G448051 or GRMZM2G177792 or GRMZM2G104109 or GRMZM2G313184 or AC197758.3_FG004 or GRMZM2G313184 or AC211164.5_FG004 or GRMZM2G313184 or GRMZM2G085198 or GRMZM2G313184 or GRMZM2G130904 or GRMZM2G313184 or GRMZM2G160327 or GRMZM2G313184 or GRMZM2G448051 or GRMZM2G313184 or GRMZM2G104109 or AC197758.3_FG004 or AC211164.5_FG004 or AC197758.3_FG004 or GRMZM2G085198 or AC197758.3_FG004 or GRMZM2G130904 or AC197758.3_FG004 or GRMZM2G160327 or AC197758.3_FG004 or GRMZM2G448051 or AC197758.3_FG004 or GRMZM2G104109 or AC211164.5_FG004 or GRMZM2G085198 or AC211164.5_FG004 or GRMZM2G130904 or AC211164.5_FG004 or GRMZM2G160327 or AC211164.5_FG004 or GRMZM2G448051 or AC211164.5_FG004 or GRMZM2G104109 or GRMZM2G085198 or GRMZM2G130904 or GRMZM2G085198 or GRMZM2G160327 or GRMZM2G085198 or GRMZM2G448051 or GRMZM2G085198 or GRMZM2G104109 or GRMZM2G130904 or GRMZM2G160327 or GRMZM2G130904 or GRMZM2G448051 or GRMZM2G130904 or GRMZM2G104109 or GRMZM2G160327 or GRMZM2G448051 or GRMZM2G160327 or GRMZM2G104109 or GRMZM2G448051 or GRMZM2G104109.